Gut microbiome atlas model msp_0093: alpha-Linolenic acid metabolism
Organism: [Clostridium] sp. CAG:62 (metagenomic species pangenome msp_0093)
3 reactions.
The model file names no subsystems; reactions are grouped by the subsystem or pathway that their identifiers have in BiGG, VMH, KEGG or MetaCyc, so a group may be only a fragment of its pathway.

reaction | equation | compartment | EC | gene rule | PMID
rxn07679 | H2O + trans-2-Enoyl-OPC8-CoA -> 3-Hydroxy-OPC8-CoA | cytosol | 4.2.1.17, 4.2.1.74 | - | -
rxn07683 | H2O + trans-2-Enoyl-OPC6-CoA -> 3-Hydroxy-OPC6-CoA | cytosol | 4.2.1.17, 4.2.1.74 | - | -
rxn07687 | H2O + trans-2-Enoyl-OPC4-CoA -> 3-Hydroxy-OPC4-CoA | cytosol | 4.2.1.17, 4.2.1.74 | - | -